L_lactis_310 (DriesClose/Validation-PaRMMoSaHN): erythro-tetrahydrobiopterin biosynthesis I
Organism: an organism or community that the file does not name
5 reactions and 1 gene.

- H2O + GTP -> 2 H+ + Formate + 7,8-Dihydroneopterin 3'-triphosphate in the cytosol. GTP 7,8-8,9-dihydrolase (EC 3.5.4.16), encoded by MAHDIM_06575.
- H2O + Formamidopyrimidine nucleoside triphosphate <-> H+ + Formate + 2,5-Diaminopyrimidine nucleoside triphosphate in the cytosol. formamidopyrimidine nucleoside triphosphate amidohydrolase (EC 3.5.4.16), encoded by MAHDIM_06575.
- 2,5-Diaminopyrimidine nucleoside triphosphate <-> 2,5-Diamino-6-(5'-triphosphoryl-3',4'-trihydroxy-2'-oxopentyl)- amino-4-oxopyrimidine in the cytosol. 2,5-Diaminopyrimidine nucleoside triphosphate mutase (EC 3.5.4.16), encoded by MAHDIM_06575.
- 2,5-Diamino-6-(5'-triphosphoryl-3',4'-trihydroxy-2'-oxopentyl)- amino-4-oxopyrimidine -> H2O + 7,8-Dihydroneopterin 3'-triphosphate in the cytosol. 2-Amino-4-hydroxy-6-(erythro-1,2,3-trihydroxypropyl) dihydropteridine triphosphate hydrolase (EC 3.5.4.16), encoded by MAHDIM_06575.
- H2O + GTP -> H+ + Formamidopyrimidine nucleoside triphosphate in the cytosol. GTP 8,9-hydrolase (EC 3.5.4.16), encoded by MAHDIM_06575.